Arginine and proline metabolism in an organism or community that the file does not name
Subsystem of SRR9222002.asm1 (Gibbons-Lab/2021_microbiome_course_data), a genome-scale metabolic model of an organism or community that the file does not name. It holds 38 reactions and 27 genes.
The model file names no subsystems; reactions are grouped by the subsystem or pathway that their identifiers have in BiGG, VMH, KEGG or MetaCyc, so a group may be only a fragment of its pathway.

1. Acetylglutamate kinase, EC 2.7.2.8
   N-Acetyl-L-glutamate + ATP -> N-Acetyl-L-glutamyl 5-phosphate + ADP  (cytosol)
   Genes: k141_42_59

2. N-acetyl-g-glutamyl-phosphate reductase, EC 1.2.1.38
   N-Acetyl-L-glutamate 5-semialdehyde + NADP+ + Phosphate <-> N-Acetyl-L-glutamyl 5-phosphate + H+ + NADPH  (cytosol)
   Genes: k141_52_86

3. Acetylornithine deacetylase, EC 3.5.1.14, 3.5.1.16
   N2-Acetyl-L-ornithine + H2O -> Acetate + Ornithine  (cytosol)
   Genes: k141_86_8

4. Ornithine carbamoyltransferase, EC 2.1.3.3
   Carbamoyl phosphate + Ornithine <-> L-Citrulline + H+ + Phosphate  (cytosol)
   Genes: k141_97_72

5. Argininosuccinate synthase, EC 6.3.4.5
   L-Aspartate + ATP + L-Citrulline -> AMP + N(omega)-(L-Arginino)succinate + H+ + Diphosphate  (cytosol)
   Genes: k141_23_107 or k141_52_87

6. Argininosuccinate lyase, EC 4.3.2.1
   N(omega)-(L-Arginino)succinate <-> L-Arginine + Fumarate  (cytosol)
   Genes: k141_23_107

7. Arginine decarboxylase, EC 4.1.1.19
   L-Arginine + H+ -> Agmatine + CO2  (cytosol)
   Genes: k141_17_28

8. Agmatinase, EC 3.5.3.11
   Agmatine + H2O -> Putrescine + Urea  (cytosol)
   Genes: k141_54_42

9. Putrescine Transaminase, EC 2.6.1.29, 2.6.1.82
   2-Oxoglutarate + Putrescine -> 4-Aminobutanal + L-Glutamate  (cytosol)
   Genes: k141_6_72

10. Aminobutyraldehyde dehydrogenase, EC 1.2.1.-, 1.2.1.19, 1.2.1.3
   4-Aminobutanal + H2O + NAD+ -> 4-Aminobutanoate + 2 H+ + NADH  (cytosol)
   Genes: k141_8_17 or k141_97_80

11. 4-aminobutyrate transaminase, EC 2.6.1.19
   4-Aminobutanoate + 2-Oxoglutarate -> L-Glutamate + Succinic semialdehyde  (cytosol)
   Genes: k141_54_43 or k141_6_72

12. Acetylornithine transaminase, EC 2.6.1.11
   N2-Acetyl-L-ornithine + 2-Oxoglutarate <-> N-Acetyl-L-glutamate 5-semialdehyde + L-Glutamate  (cytosol)
   Genes: k141_52_85 or k141_54_43

13. N-acetylornithine deacetylase
   N-Acetyl-L-glutamate 5-semialdehyde + H2O -> Acetate + L-Glutamate 5-semialdehyde  (cytosol)
   Genes: k141_86_8

14. L-glutamate 5-semialdehyde dehydratase (spontaneous)
   L-Glutamate 5-semialdehyde -> 1-Pyrroline-5-carboxylate + H2O + H+  (cytosol)
   Genes: none (spontaneous)

15. 1-pyrroline-5-carboxylate dehydrogenase, EC 1.2.1.88, 1.5.1.12
   1-Pyrroline-5-carboxylate + 2 H2O + NAD+ -> L-Glutamate + H+ + NADH  (cytosol)
   Genes: k141_97_80

16. Glutamate 5-kinase, EC 2.7.2.11
   ATP + L-Glutamate -> ADP + L-Glutamate 5-phosphate  (cytosol)
   Genes: k141_97_74 or k141_97_75

17. Glutamate-5-semialdehyde dehydrogenase, EC 1.2.1.41
   L-Glutamate 5-phosphate + H+ + NADPH -> L-Glutamate 5-semialdehyde + NADP+ + Phosphate  (cytosol)
   Genes: k141_97_74

18. Ornithine transaminase, EC 2.6.1.13
   2-Oxoglutarate + Ornithine <-> L-Glutamate 5-semialdehyde + L-Glutamate  (cytosol)
   Genes: k141_52_85 or k141_54_43

19. Glutamate 5 semialdehyde dehydrogenase, EC 1.2.1.41
   L-Glutamate 5-phosphate + H+ + NADH -> L-Glutamate 5-semialdehyde + NAD+ + Phosphate  (cytosol)
   Genes: k141_97_74

20. Pyrroline-5-carboxylate reductase, EC 1.5.1.2
   1-Pyrroline-5-carboxylate + 2 H+ + NADPH -> NADP+ + L-Proline  (cytosol)
   Genes: k141_97_82

21. Proline oxidase  L proline  NAD, EC 1.5.1.2, 1.5.99.8
   NAD+ + L-Proline -> 1-Pyrroline-5-carboxylate + 2 H+ + NADH  (cytosol)
   Genes: k141_97_81

22. Proline dehydrogenase, EC 1.5.-.-, 1.5.99.8
   FAD + L-Proline -> 1-Pyrroline-5-carboxylate + FADH2 + H+  (cytosol)
   Genes: k141_97_80

23. Succinate-semialdehyde dehydrogenase (NAD), EC 1.2.1.16, 1.2.1.24
   H2O + NAD+ + Succinic semialdehyde -> 2 H+ + NADH + Succinate  (cytosol)
   Genes: k141_8_17

24. Succinate-semialdehyde dehydrogenase (NADP), EC 1.2.1.16, 1.2.1.79
   H2O + NADP+ + Succinic semialdehyde -> 2 H+ + NADPH + Succinate  (cytosol)
   Genes: k141_8_17

25. Spermidine synthase, EC 2.5.1.16
   S-Adenosylmethioninamine + Putrescine -> 5-Methylthioadenosine + H+ + Spermidine  (cytosol)

26. 5  methylthioadenosine phosphorylase, EC 2.4.2.28
   5-Methylthioadenosine + Phosphate -> 5-Methylthio-5-deoxy-D-ribose 1-phosphate + Adenine  (cytosol)
   Genes: k141_69_88

27. 5-methylthioribose-1-phosphate isomerase, EC 5.3.1.23
   5-Methylthio-5-deoxy-D-ribose 1-phosphate <-> 5-Methylthio-5-deoxy-D-ribulose 1-phosphate  (cytosol)
   Genes: k141_97_56

28. 5-Methylthio-5-deoxy-D-ribulose 1-phosphate dehydratase, EC 4.2.1.109
   5-Methylthio-5-deoxy-D-ribulose 1-phosphate -> 2,3-diketo-5-methylthio-1-phosphopentane + H2O  (cytosol)

29. 2,3-diketo-5-methylthio-1-phosphopentane degradation reaction
   2,3-diketo-5-methylthio-1-phosphopentane + 3 H2O + 2 NAD+ -> 2-keto-4-methylthiobutyrate + Formate + 4 H+ + 2 NADH + Phosphate  (cytosol)

30. L Arginine pyruvate transaminase, EC 2.6.1.84
   L-Arginine + Pyruvate <-> 2-Oxoarginine + L-Alanine  (cytosol)
   Genes: k141_70_193

31. Ornithine Decarboxylase, EC 4.1.1.17
   H+ + Ornithine -> CO2 + Putrescine  (cytosol)
   Genes: k141_50_38

32. Adenosylmethionine decarboxylase, EC 4.1.1.50
   S-Adenosyl-L-methionine + H+ -> S-Adenosylmethioninamine + CO2  (cytosol)

33. Aminopeptidase (pro-gly)
   H2O + L-Prolinylglycine -> Glycine + L-Proline  (cytosol)
   Genes: k141_49_1

34. Carbamoyl-phosphate synthase (glutamine-hydrolysing), EC 6.3.5.5
   2 ATP + L-Glutamine + H2O + Bicarbonate -> 2 ADP + Carbamoyl phosphate + L-Glutamate + 2 H+ + Phosphate  (cytosol)
   Genes: k141_24_106 or k141_24_107 or k141_70_130 or (k141_24_106 and k141_24_107) or (k141_24_106 and k141_70_130) or (k141_24_107 and k141_70_264)

35. L hydroxyproline reductase  NADP, EC 1.5.1.12, 1.5.1.2
   L 1 Pyrroline 3 hydroxy 5 carboxylate + 2 H+ + NADPH <-> Trans 4 Hydroxy L proline + NADP+  (cytosol)
   Genes: k141_97_82

36. 5-methylthioribose kinase, EC 2.7.1.100
   5-Methylthio-D-ribose + ATP -> 5-Methylthio-5-deoxy-D-ribose 1-phosphate + ADP + H+  (cytosol)
   Genes: k141_97_56

37. L-1-pyrroline-3-hydroxy-5-carboxylate dehydrogenase, EC 1.2.1.88, 1.5.1.12
   L 1 Pyrroline 3 hydroxy 5 carboxylate + 2 H2O + NAD+ -> L erythro 4 Hydroxyglutamate + H+ + NADH  (cytosol)

38. L erythro 4 Hydroxyglutamate2 oxoglutarate aminotransferase, EC 2.6.1.23
   2-Oxoglutarate + L erythro 4 Hydroxyglutamate -> 4 Hydroxy 2 oxoglutarate + L-Glutamate  (cytosol)
   Genes: k141_50_34 or k141_70_193